One subsystem of Path2Models BMID000000140839, a genome-scale metabolic model of Shewanella piezotolerans (strain WP3 / JCM 13877): 31 reactions and 35 genes.
The model assigns no subsystems; reactions are grouped by the KEGG pathway of their KEGG reaction, so a group may be only a fragment of its pathway. Arrows are two-way because the pipeline did not curate directions.

reaction | equation | compartment | EC | gene rule | PMID
4-(2-carboxyphenyl)-4-oxobutanoyl-CoA dehydratase (cyclizing) | H2O + 1,4-dihydroxy-2-naphthoyl-CoA(4-) <-> H(+) + 4-(2'-carboxyphenyl)-4-oxobutyryl-CoA | intracellular | 4.1.3.36 | swp_5136 or MetaCyc_GH6V_4994_MONOMER | -
O-Succinylbenzoate:CoA ligase (AMP-forming) | diphosphate(3-) + AMP + 4-(2'-carboxyphenyl)-4-oxobutyryl-CoA <-> CoA + 2-succinatobenzoate + ATP | intracellular | 6.2.1.26 | swp_4796 or MetaCyc_GH6V_4645_MONOMER | -
(1R,6R)-6-hydroxy-2-succinylcyclohexa-2,4-diene-1-carboxylate hydrolyase (2-succinylbenzoate-forming) | 2-succinatobenzoate + H2O <-> (1R,6R)-2-(3-carboxylatopropanoyl)-6-hydroxycyclohexa-2,4-diene-1-carboxylate | intracellular | 4.2.1.113 | swp_4795 or MetaCyc_GH6V_4644_MONOMER | -
2-succinyl-6-hydroxy-2,4-cyclohexadiene-1-carboxylate synthase | (1R,6R)-2-(3-carboxylatopropanoyl)-6-hydroxycyclohexa-2,4-diene-1-carboxylate + pyruvate <-> 2-succinyl-5-enolpyruvyl-6-hydroxy-3-cyclohexene-1-carboxylate | intracellular | 4.2.99.20 | swp_4793 or MetaCyc_GH6V_4643_MONOMER | -
2-succinyl-5-enolpyruvyl-6-hydroxy-3-cyclohexene-1-carboxylate synthase | H(+) + 2-oxoglutarate + isochorismate(2-) <-> CO(2) + 2-succinyl-5-enolpyruvyl-6-hydroxy-3-cyclohexene-1-carboxylate | intracellular | 2.2.1.9 | swp_4792 or MetaCyc_GH6V_4642_MONOMER | -
4-hydroxy-3-polyprenylbenzoate carboxy-lyase | H(+) + 4-Hydroxy-3-polyprenylbenzoate <-> CO(2) + 2-Polyprenylphenol | intracellular | 4.1.1.- | swp_4398 or swp_4641 | -
2-polyprenylphenol,NADPH:oxygen oxidoreductase (6-hydroxylating) | H2O + NADP(+) + 2-Polyprenyl-6-hydroxyphenol <-> H(+) + dioxygen + 2-Polyprenylphenol + NADPH | intracellular | - | swp_0449 | -
R04987 | 3-(all-trans-octaprenyl)benzene-1,2-diol + H2O + NADP(+) <-> H(+) + 2-octaprenylphenol + dioxygen + NADPH | intracellular | 1.14.13.- | swp_0449 or MetaCyc_GH6V_439_MONOMER | -
3-octaprenyl-4-hydroxybenzoate carboxy-lyase | H(+) + 4-hydroxy-3-octaprenylbenzoate <-> CO(2) + 2-octaprenylphenol | intracellular | 4.1.1.- | swp_4398 or swp_4641 or MetaCyc_GH6V_4501_MONOMER | -
4-Hydroxyphenylpyruvate:oxygen oxidoreductase (hydroxylating,decarboxylating) | CO(2) + homogentisate <-> 3-(4-hydroxyphenyl)pyruvate + dioxygen | intracellular | 1.13.11.27 | swp_2871 or MetaCyc_GH6V_2812_MONOMER | -
L-tyrosine:2-oxoglutarate aminotransferase | 2-oxoglutarate + L-tyrosine zwitterion <-> 3-(4-hydroxyphenyl)pyruvate + L-glutamate | intracellular | 2.6.1.1, 2.6.1.5, 2.6.1.57, 2.6.1.9 | swp_2486 or swp_3004 or swp_2586 or MetaCyc_GH6V_2435_MONOMER or MetaCyc_GH6V_2536_MONOMER | -
R08773 | H2O + 2-Polyprenyl-6-methoxy-1,4-benzoquinone <-> dioxygen + 2-Polyprenyl-6-methoxyphenol | intracellular | 1.14.13.- | swp_0911 | -
S-adenosyl-L-methionine:3-polyprenylcatechol 1-O-methyltransferase | H(+) + S-adenosyl-L-homocysteine + 2-Polyprenyl-6-methoxyphenol <-> S-adenosyl-L-methionine + 2-Polyprenyl-6-hydroxyphenol | intracellular | 2.1.1.222 | swp_2480 | -
S-adenosyl-L-methionine:3-(all-trans-octaprenyl)benzene-1,2-diol 2-O-methyltransferase | H(+) + 2-methoxy-6-(all-trans-octaprenyl)phenol + S-adenosyl-L-homocysteine <-> S-adenosyl-L-methionine + 3-(all-trans-octaprenyl)benzene-1,2-diol | intracellular | 2.1.1.222, 2.1.1.64 | swp_2480 or MetaCyc_GH6V_2430_MONOMER | -
R08781 | S-adenosyl-L-homocysteine + Ubiquinone <-> S-adenosyl-L-methionine + 2-Polyprenyl-3-methyl-5-hydroxy-6-methoxy-1,4-benzoquinone | intracellular | 2.1.1.114, 2.1.1.64 | swp_2480 | -
R08775 | H2O + NADP(+) + 2-Polyprenyl-3-methyl-5-hydroxy-6-methoxy-1,4-benzoquinone <-> H(+) + dioxygen + NADPH + 2-Polyprenyl-3-methyl-6-methoxy-1,4-benzoquinone | intracellular | 1.14.13.- | swp_3905 | -
R08774 | S-adenosyl-L-homocysteine + 2-Polyprenyl-3-methyl-6-methoxy-1,4-benzoquinone <-> S-adenosyl-L-methionine + 2-Polyprenyl-6-methoxy-1,4-benzoquinone | intracellular | 2.1.1.201 | swp_0451 | -
R05614 | H(+) + S-adenosyl-L-homocysteine + Ubiquinone-8 <-> S-adenosyl-L-methionine + 5-hydroxy-6-methoxy-3-methyl-2-octaprenyl-1,4-benzoquinone | intracellular | 2.1.1.64 | swp_2480 | -
2-Octaprenyl-3-methyl-6-methoxy-1,4-benzoquinone ,NADPH2:oxygen oxidoreductase | H2O + NADP(+) + 5-hydroxy-6-methoxy-3-methyl-2-octaprenyl-1,4-benzoquinone <-> H(+) + dioxygen + NADPH + 2-Octaprenyl-3-methyl-6-methoxy-1,4-benzoquinone | intracellular | 1.14.13.- | swp_3905 | -
methyltransferase | H(+) + S-adenosyl-L-homocysteine + 2-Octaprenyl-3-methyl-6-methoxy-1,4-benzoquinone <-> S-adenosyl-L-methionine + 6-methoxy-2-octaprenyl-1,4-benzoquinone | intracellular | 2.1.1.163, 2.1.1.201 | swp_0451 | -
R04989 | 2-methoxy-6-(all-trans-octaprenyl)phenol + dioxygen + NADPH <-> 6-methoxy-2-octaprenyl-1,4-benzoquinone + H2O + NADP(+) | intracellular | 1.14.13.- | swp_0911 | -
R06859 | H(+) + Phylloquinone + S-adenosyl-L-homocysteine <-> S-adenosyl-L-methionine + demethylphylloquinone | intracellular | 2.1.1.163 | swp_0451 | -
R06858 | 1,4-dihydroxy-2-naphthoate + Phytyl diphosphate <-> diphosphate(3-) + CO(2) + demethylphylloquinone | intracellular | 2.5.1.- | swp_3402 | -
all-trans-polyprenyl diphosphate:1,4-dihydroxy-2-naphthoate polyprenyltransferase | 1,4-dihydroxy-2-naphthoate + all-trans-Octaprenyl diphosphate <-> diphosphate(3-) + CO(2) + 2-Demethylmenaquinone | intracellular | 2.5.1.74 | swp_3402 | -
S-adenosyl-L-methione:demethylmenaquinone methyltransferase | H(+) + S-adenosyl-L-homocysteine + Menaquinone <-> S-adenosyl-L-methionine + 2-Demethylmenaquinone | intracellular | 2.1.1.163 | swp_0451 | -
Polyisopentenylpyrolinate:4-hydroxybenzoate nonaprenyltransferase | H(+) + diphosphate(3-) + 4-Hydroxy-3-polyprenylbenzoate <-> 4-hydroxybenzoate + all-trans-Polyprenyl diphosphate | intracellular | 2.5.1.-, 2.5.1.39 | swp_4693 | -
chorismate pyruvate-lyase (4-hydroxybenzoate-forming) | 4-hydroxybenzoate + pyruvate <-> chorismate(2-) | intracellular | 4.1.3.40 | swp_5042 or MetaCyc_GH6V_4890_MONOMER | -
chorismate hydroxymutase | chorismate(2-) <-> isochorismate(2-) | intracellular | 5.4.4.2, 5.4.99.6 | swp_4972 or MetaCyc_GH6V_4819_MONOMER | -
all-trans-octaprenyl-diphosphate:4-hydroxybenzoate 3-octaprenyltransferase | 4-hydroxybenzoate + all-trans-Octaprenyl diphosphate <-> diphosphate(3-) + 4-hydroxy-3-octaprenylbenzoate | intracellular | 2.5.1.-, 2.5.1.39 | swp_4693 or MetaCyc_GH6V_4550_MONOMER | -
4-Hydroxybenzoyl-CoA hydrolase | H2O + 4-hydroxybenzoyl-CoA(4-) <-> H(+) + CoA + 4-hydroxybenzoate | intracellular | 3.1.2.23 | MetaCyc_GH6V_1772_MONOMER | -
1,4-dihydroxy-2-naphthoyl-CoA hydrolase | H2O + 1,4-dihydroxy-2-naphthoyl-CoA(4-) <-> H(+) + CoA + 1,4-dihydroxy-2-naphthoate | intracellular | 3.1.2.28 | MetaCyc_GH6V_1772_MONOMER | -

Genes: swp_4793, MetaCyc_GH6V_4643_MONOMER, swp_5136, MetaCyc_GH6V_4994_MONOMER, swp_4796, MetaCyc_GH6V_4645_MONOMER, swp_4795, MetaCyc_GH6V_4644_MONOMER, swp_4792, MetaCyc_GH6V_4642_MONOMER, swp_2480, MetaCyc_GH6V_2430_MONOMER, swp_0449, MetaCyc_GH6V_439_MONOMER, swp_4398, swp_4641, MetaCyc_GH6V_4501_MONOMER, swp_5042, MetaCyc_GH6V_4890_MONOMER, swp_4972, MetaCyc_GH6V_4819_MONOMER, swp_2871, MetaCyc_GH6V_2812_MONOMER, swp_4693, MetaCyc_GH6V_4550_MONOMER, swp_0451, swp_3402, swp_0911, swp_3905, swp_2486, swp_3004, swp_2586, MetaCyc_GH6V_2435_MONOMER, MetaCyc_GH6V_2536_MONOMER, MetaCyc_GH6V_1772_MONOMER

Subsystem: Ubiquinone and other terpenoid-quinone biosynthesis